One subsystem of EMBL GEMs Bifidobacterium angulatum DSM 20098 JCM 7096, a genome-scale metabolic model of Bifidobacterium angulatum DSM 20098 JCM 7096: 3 reactions and 3 genes.
The model file names no subsystems; reactions are grouped by the subsystem or pathway that their identifiers have in BiGG, VMH, KEGG or MetaCyc, so a group may be only a fragment of its pathway.

- 2 Undecaprenyl-diphospho-N-acetylmuramoyl-(N-acetylglucosamine)-L-ala-D-glu-meso-2,6-diaminopimeloyl-D-ala-D-ala [cytosol] => 2 H+ [cytosol] + 2 Undecaprenyl diphosphate [cytosol] + Two linked disacharide pentapeptide murein units (uncrosslinked, middle of chain) [periplasm]. Murein polymerizing transglycosylase, encoded by WP_003824909.1 or BBAG_RS07765 or BBAG_RS06380.
- Two linked disacharide pentapeptide murein units (uncrosslinked, middle of chain) => D-Alanine + Two disacharide linked murein units, pentapeptide crosslinked tetrapeptide (A2pm->D-ala) (middle of chain) in the periplasm. Murein crosslinking transpeptidase 1A:(A2pm->D-ala) (periplasm), encoded by BBAG_RS07765.
- H2O + Two disacharide linked murein units, pentapeptide crosslinked tetrapeptide (A2pm->D-ala) (middle of chain) => D-Alanyl-D-alanine + Two disacharide linked murein units, tripeptide crosslinked tetrapeptide (A2pm->D-ala) (middle of chain) in the periplasm. Murein L,D-carboxypeptidase (murein5px4p) (periplasm) (EC 3.4.17.13), no gene assigned.

Subsystem: Murein Biosynthesis